Generated by homology with MetaCyc database (JunGeng/Microbiota-D3): L-lysine biosynthesis I
Organism: Lancefieldella rimae ATCC 49626
5 reactions and 5 genes.

- L-aspartate 4-semialdehyde + pyruvate -> (2S,4S)-4-hydroxy-2,3,4,5-tetrahydrodipicolinate + H+ + H2O in the system. 4-hydroxy-tetrahydrodipicolinate synthase (EC 4.3.3.7), encoded by dapA [WP_003148223.1]. PMID 20503968. KEGG R10147, R02292.
- (2S,4S)-4-hydroxy-2,3,4,5-tetrahydrodipicolinate + NADH-P-OR-NOP + H+ -> (S)-2,3,4,5-tetrahydrodipicolinate + NAD(P)+ + H2O in the system. 4-hydroxy-tetrahydrodipicolinate reductase (EC 1.17.1.8), encoded by dapB [WP_003148725.1]. PMID 4378965. Rhea 35333; KEGG R04199, R04198.
- meso-diaminopimelate + H+ -> CO2 + L-lysine in the system. diaminopimelate decarboxylase (EC 4.1.1.20), encoded by WP_003148261.1. Rhea 15102; KEGG R00451.
- ATP + L-aspartate -> ADP + L-aspartyl-4-phosphate in the system. aspartate kinase;aspartokinase (EC 2.7.2.4), encoded by ATORI0001_RS01465 [WP_003148592.1]. Rhea 23779; KEGG R00480.
- L-aspartate 4-semialdehyde + NADP+ + phosphate <-> L-aspartyl-4-phosphate + NADPH + H+ in the system. aspartate semialdehyde dehydrogenase;aspartate-beta-semialdehyde dehydrogenase;aspartate-semialdehyde dehydrogenase (EC 1.2.1.11), encoded by ATORI0001_RS01460 [WP_050768512.1]. Rhea 24287; KEGG R02291.